Genome-scale model of Yarrowia lipolytica W29 (yhong075-sketch/iyali26_gem): Transport, Golgi
Organism: Yarrowia lipolytica
5 reactions.

- complex sphingolipid [Golgi apparatus] <=> complex sphingolipid [cytoplasm]. complex sphingolipid transport, no gene assigned.
- GDP [Golgi apparatus] <=> GDP [cytoplasm]. GDP transport, no gene assigned. Rhea 76219, 76220; MetaNetX MNXR188105.
- GDP-alpha-D-mannose [cytoplasm] <=> GDP-alpha-D-mannose [Golgi apparatus]. GDP-alpha-D-mannose transport, no gene assigned. MetaNetX MNXR131177.
- H+_p+1 [Golgi apparatus] => H+_p+1 [cytoplasm]. H+ diffusion, no gene assigned. MetaNetX MNXR02.
- H2O [cytoplasm] <=> H2O [Golgi apparatus]. water diffusion, no gene assigned.